# Fatty acid metabolism - Heyndrickxia coagulans 36D1
KEGG pathway bag01212
Organism: Heyndrickxia coagulans 36D1 (Prokaryotes > Bacteria > Bacilli > Heyndrickxia)
Genes are placed on KEGG's reference pathway by orthology. The organism may not use every step.
Class: Pathway map

Fatty acid biosynthesis, elongation (module M00083, complete in this genome):
(1) Acetyl-[acyl-carrier protein] + Malonyl-[acyl-carrier protein] => Acetoacetyl-[acp]. Acetyl-[acyl-carrier protein] + Malonyl-[acyl-carrier protein] <=> Acetoacetyl-[acp] + CO2 + Acyl-carrier protein (R04355, EC 2.3.1.179). Catalysed by 3-oxoacyl-[acyl-carrier-protein] synthase II: Bcoa_0360, Bcoa_1747.
(2) Acetoacetyl-[acp] => (3R)-3-Hydroxybutanoyl-[acyl-carrier protein]. (3R)-3-Hydroxybutanoyl-[acyl-carrier protein] + NADP+ <=> Acetoacetyl-[acp] + NADPH + H+ (R04533, EC 1.1.1.100). Catalysed by 3-oxoacyl-[acyl-carrier protein] reductase: Bcoa_0089, Bcoa_0241, Bcoa_3064, Bcoa_3139, Bcoa_3332.
(3) (3R)-3-Hydroxybutanoyl-[acyl-carrier protein] => But-2-enoyl-[acyl-carrier protein]. (3R)-3-Hydroxybutanoyl-[acyl-carrier protein] <=> But-2-enoyl-[acyl-carrier protein] + H2O (R04428, EC 4.2.1.59). Catalysed by 3-hydroxyacyl-[acyl-carrier-protein] dehydratase: Bcoa_1472.
(4) But-2-enoyl-[acyl-carrier protein] => Butyryl-[acp]. Butyryl-[acp] + NAD+ <=> But-2-enoyl-[acyl-carrier protein] + NADH + H+ (R04429, EC 1.3.1.9). Catalysed by enoyl-[acyl-carrier protein] reductase I: Bcoa_0328; enoyl-[acyl-carrier protein] reductase II: Bcoa_2838. Alternatively: Butyryl-[acp] + NADP+ <=> But-2-enoyl-[acyl-carrier protein] + NADPH + H+ (R04430, EC 1.3.1.10, 1.3.1.104). Catalysed by enoyl-[acyl-carrier protein] reductase I: Bcoa_0328; enoyl-[acyl-carrier protein] reductase III: Bcoa_2111.
(5) Butyryl-[acp] + Malonyl-[acyl-carrier protein] => 3-Oxohexanoyl-[acp]. Butyryl-[acp] + Malonyl-[acyl-carrier protein] <=> 3-Oxohexanoyl-[acp] + CO2 + Acyl-carrier protein (R04952, EC 2.3.1.179). Catalysed by 3-oxoacyl-[acyl-carrier-protein] synthase II: Bcoa_0360, Bcoa_1747.
(6) 3-Oxohexanoyl-[acp] => (3R)-3-Hydroxyhexanoyl-[acyl-carrier protein]. (3R)-3-Hydroxyhexanoyl-[acyl-carrier protein] + NADP+ <=> 3-Oxohexanoyl-[acp] + NADPH + H+ (R04953, EC 1.1.1.100). Catalysed by 3-oxoacyl-[acyl-carrier protein] reductase: Bcoa_0089, Bcoa_0241, Bcoa_3064, Bcoa_3139, Bcoa_3332.
(7) (3R)-3-Hydroxyhexanoyl-[acyl-carrier protein] => trans-Hex-2-enoyl-[acp]. (3R)-3-Hydroxyhexanoyl-[acyl-carrier protein] <=> trans-Hex-2-enoyl-[acp] + H2O (R04954, EC 4.2.1.59). Catalysed by 3-hydroxyacyl-[acyl-carrier-protein] dehydratase: Bcoa_1472.
(8) trans-Hex-2-enoyl-[acp] => Hexanoyl-[acp]. Hexanoyl-[acp] + NAD+ <=> trans-Hex-2-enoyl-[acp] + NADH + H+ (R04955, EC 1.3.1.9). Catalysed by enoyl-[acyl-carrier protein] reductase I: Bcoa_0328; enoyl-[acyl-carrier protein] reductase II: Bcoa_2838. Alternatively: Hexanoyl-[acp] + NADP+ <=> trans-Hex-2-enoyl-[acp] + NADPH + H+ (R04956, EC 1.3.1.10, 1.3.1.104). Catalysed by enoyl-[acyl-carrier protein] reductase I: Bcoa_0328; enoyl-[acyl-carrier protein] reductase III: Bcoa_2111.
(9) Hexanoyl-[acp] + Malonyl-[acyl-carrier protein] => 3-Oxooctanoyl-[acp]. Hexanoyl-[acp] + Malonyl-[acyl-carrier protein] <=> 3-Oxooctanoyl-[acp] + CO2 + Acyl-carrier protein (R04957, EC 2.3.1.179). Catalysed by 3-oxoacyl-[acyl-carrier-protein] synthase II: Bcoa_0360, Bcoa_1747.
(10) 3-Oxooctanoyl-[acp] => (3R)-3-Hydroxyoctanoyl-[acyl-carrier protein]. (3R)-3-Hydroxyoctanoyl-[acyl-carrier protein] + NADP+ <=> 3-Oxooctanoyl-[acp] + NADPH + H+ (R04536, EC 1.1.1.100). Catalysed by 3-oxoacyl-[acyl-carrier protein] reductase: Bcoa_0089, Bcoa_0241, Bcoa_3064, Bcoa_3139, Bcoa_3332.
(11) (3R)-3-Hydroxyoctanoyl-[acyl-carrier protein] => trans-Oct-2-enoyl-[acp]. (3R)-3-Hydroxyoctanoyl-[acyl-carrier protein] <=> trans-Oct-2-enoyl-[acp] + H2O (R04537, EC 4.2.1.59). Catalysed by 3-hydroxyacyl-[acyl-carrier-protein] dehydratase: Bcoa_1472.
(12) trans-Oct-2-enoyl-[acp] => Octanoyl-[acp]. Octanoyl-[acp] + NAD+ <=> trans-Oct-2-enoyl-[acp] + NADH + H+ (R04958, EC 1.3.1.9). Catalysed by enoyl-[acyl-carrier protein] reductase I: Bcoa_0328; enoyl-[acyl-carrier protein] reductase II: Bcoa_2838. Alternatively: Octanoyl-[acp] + NADP+ <=> trans-Oct-2-enoyl-[acp] + NADPH + H+ (R04959, EC 1.3.1.10, 1.3.1.104). Catalysed by enoyl-[acyl-carrier protein] reductase I: Bcoa_0328; enoyl-[acyl-carrier protein] reductase III: Bcoa_2111.
(13) Octanoyl-[acp] + Malonyl-[acyl-carrier protein] => 3-Oxodecanoyl-[acp]. Octanoyl-[acp] + Malonyl-[acyl-carrier protein] <=> 3-Oxodecanoyl-[acp] + CO2 + Acyl-carrier protein (R04960, EC 2.3.1.179). Catalysed by 3-oxoacyl-[acyl-carrier-protein] synthase II: Bcoa_0360, Bcoa_1747.
(14) 3-Oxodecanoyl-[acp] => (3R)-3-Hydroxydecanoyl-[acyl-carrier protein]. (3R)-3-Hydroxydecanoyl-[acyl-carrier protein] + NADP+ <=> 3-Oxodecanoyl-[acp] + NADPH (R04534, EC 1.1.1.100). Catalysed by 3-oxoacyl-[acyl-carrier protein] reductase: Bcoa_0089, Bcoa_0241, Bcoa_3064, Bcoa_3139, Bcoa_3332.
(15) (3R)-3-Hydroxydecanoyl-[acyl-carrier protein] => trans-Dec-2-enoyl-[acp]. (3R)-3-Hydroxydecanoyl-[acyl-carrier protein] <=> trans-Dec-2-enoyl-[acp] + H2O (R04535, EC 4.2.1.59). Catalysed by 3-hydroxyacyl-[acyl-carrier-protein] dehydratase: Bcoa_1472.
(16) trans-Dec-2-enoyl-[acp] => Decanoyl-[acp]. Decanoyl-[acp] + NAD+ <=> trans-Dec-2-enoyl-[acp] + NADH + H+ (R04961, EC 1.3.1.9). Catalysed by enoyl-[acyl-carrier protein] reductase I: Bcoa_0328; enoyl-[acyl-carrier protein] reductase II: Bcoa_2838. Alternatively: Decanoyl-[acp] + NADP+ <=> trans-Dec-2-enoyl-[acp] + NADPH + H+ (R04962, EC 1.3.1.10, 1.3.1.104). Catalysed by enoyl-[acyl-carrier protein] reductase I: Bcoa_0328; enoyl-[acyl-carrier protein] reductase III: Bcoa_2111.
(17) Decanoyl-[acp] + Malonyl-[acyl-carrier protein] => 3-Oxododecanoyl-[acp]. Decanoyl-[acp] + Malonyl-[acyl-carrier protein] <=> 3-Oxododecanoyl-[acp] + CO2 + Acyl-carrier protein (R04963, EC 2.3.1.179). Catalysed by 3-oxoacyl-[acyl-carrier-protein] synthase II: Bcoa_0360, Bcoa_1747.
(18) 3-Oxododecanoyl-[acp] => (3R)-3-Hydroxydodecanoyl-[acyl-carrier protein]. (3R)-3-Hydroxydodecanoyl-[acyl-carrier protein] + NADP+ <=> 3-Oxododecanoyl-[acp] + NADPH + H+ (R04964, EC 1.1.1.100). Catalysed by 3-oxoacyl-[acyl-carrier protein] reductase: Bcoa_0089, Bcoa_0241, Bcoa_3064, Bcoa_3139, Bcoa_3332.
(19) (3R)-3-Hydroxydodecanoyl-[acyl-carrier protein] => trans-Dodec-2-enoyl-[acp]. (3R)-3-Hydroxydodecanoyl-[acyl-carrier protein] <=> trans-Dodec-2-enoyl-[acp] + H2O (R04965, EC 4.2.1.59). Catalysed by 3-hydroxyacyl-[acyl-carrier-protein] dehydratase: Bcoa_1472.
(20) trans-Dodec-2-enoyl-[acp] => Dodecanoyl-[acyl-carrier protein]. Dodecanoyl-[acyl-carrier protein] + NAD+ <=> trans-Dodec-2-enoyl-[acp] + NADH + H+ (R04724, EC 1.3.1.9). Catalysed by enoyl-[acyl-carrier protein] reductase I: Bcoa_0328; enoyl-[acyl-carrier protein] reductase II: Bcoa_2838. Alternatively: Dodecanoyl-[acyl-carrier protein] + NADP+ <=> trans-Dodec-2-enoyl-[acp] + NADPH + H+ (R04725, EC 1.3.1.10, 1.3.1.104). Catalysed by enoyl-[acyl-carrier protein] reductase I: Bcoa_0328; enoyl-[acyl-carrier protein] reductase III: Bcoa_2111.
(21) Dodecanoyl-[acyl-carrier protein] + Malonyl-[acyl-carrier protein] => 3-Oxotetradecanoyl-[acp]. Dodecanoyl-[acyl-carrier protein] + Malonyl-[acyl-carrier protein] <=> 3-Oxotetradecanoyl-[acp] + CO2 + Acyl-carrier protein (R04726, EC 2.3.1.179). Catalysed by 3-oxoacyl-[acyl-carrier-protein] synthase II: Bcoa_0360, Bcoa_1747.
(22) 3-Oxotetradecanoyl-[acp] => (3R)-3-Hydroxytetradecanoyl-[acyl-carrier protein]. (3R)-3-Hydroxytetradecanoyl-[acyl-carrier protein] + NADP+ <=> 3-Oxotetradecanoyl-[acp] + NADPH + H+ (R04566, EC 1.1.1.100). Catalysed by 3-oxoacyl-[acyl-carrier protein] reductase: Bcoa_0089, Bcoa_0241, Bcoa_3064, Bcoa_3139, Bcoa_3332.
(23) (3R)-3-Hydroxytetradecanoyl-[acyl-carrier protein] => trans-Tetradec-2-enoyl-[acp]. (3R)-3-Hydroxytetradecanoyl-[acyl-carrier protein] <=> trans-Tetradec-2-enoyl-[acp] + H2O (R04568, EC 4.2.1.59). Catalysed by 3-hydroxyacyl-[acyl-carrier-protein] dehydratase: Bcoa_1472.
(24) trans-Tetradec-2-enoyl-[acp] => Tetradecanoyl-[acp]. Tetradecanoyl-[acp] + NAD+ <=> trans-Tetradec-2-enoyl-[acp] + NADH + H+ (R04966, EC 1.3.1.9). Catalysed by enoyl-[acyl-carrier protein] reductase I: Bcoa_0328; enoyl-[acyl-carrier protein] reductase II: Bcoa_2838. Alternatively: Tetradecanoyl-[acp] + NADP+ <=> trans-Tetradec-2-enoyl-[acp] + NADPH + H+ (R04967, EC 1.3.1.10, 1.3.1.104). Catalysed by enoyl-[acyl-carrier protein] reductase I: Bcoa_0328; enoyl-[acyl-carrier protein] reductase III: Bcoa_2111.
(25) Tetradecanoyl-[acp] + Malonyl-[acyl-carrier protein] => 3-Oxohexadecanoyl-[acp]. Tetradecanoyl-[acp] + Malonyl-[acyl-carrier protein] <=> 3-Oxohexadecanoyl-[acp] + CO2 + Acyl-carrier protein (R04968, EC 2.3.1.179). Catalysed by 3-oxoacyl-[acyl-carrier-protein] synthase II: Bcoa_0360, Bcoa_1747.
(26) 3-Oxohexadecanoyl-[acp] => (3R)-3-Hydroxypalmitoyl-[acyl-carrier protein]. (3R)-3-Hydroxypalmitoyl-[acyl-carrier protein] + NADP+ <=> 3-Oxohexadecanoyl-[acp] + NADPH + H+ (R04543, EC 1.1.1.100). Catalysed by 3-oxoacyl-[acyl-carrier protein] reductase: Bcoa_0089, Bcoa_0241, Bcoa_3064, Bcoa_3139, Bcoa_3332.
(27) (3R)-3-Hydroxypalmitoyl-[acyl-carrier protein] => trans-Hexadec-2-enoyl-[acp]. (3R)-3-Hydroxypalmitoyl-[acyl-carrier protein] <=> trans-Hexadec-2-enoyl-[acp] + H2O (R04544, EC 4.2.1.59). Catalysed by 3-hydroxyacyl-[acyl-carrier-protein] dehydratase: Bcoa_1472.
(28) trans-Hexadec-2-enoyl-[acp] => Hexadecanoyl-[acp]. Hexadecanoyl-[acp] + NAD+ <=> trans-Hexadec-2-enoyl-[acp] + NADH + H+ (R04969, EC 1.3.1.9). Catalysed by enoyl-[acyl-carrier protein] reductase I: Bcoa_0328; enoyl-[acyl-carrier protein] reductase II: Bcoa_2838. Alternatively: Hexadecanoyl-[acp] + NADP+ <=> trans-Hexadec-2-enoyl-[acp] + NADPH + H+ (R04970, EC 1.3.1.10, 1.3.1.104). Catalysed by enoyl-[acyl-carrier protein] reductase I: Bcoa_0328; enoyl-[acyl-carrier protein] reductase III: Bcoa_2111.

beta-Oxidation (module M00087, complete in this genome):
(1) Palmitoyl-CoA => trans-Hexadec-2-enoyl-CoA. Palmitoyl-CoA + FAD <=> trans-Hexadec-2-enoyl-CoA + FADH2 (R01279, EC 1.3.8.7). Catalysed by acyl-CoA dehydrogenase: Bcoa_1013.
(2) trans-Hexadec-2-enoyl-CoA <=> (S)-3-Hydroxyhexadecanoyl-CoA. (S)-3-Hydroxyhexadecanoyl-CoA <=> trans-Hexadec-2-enoyl-CoA + H2O (R04738, EC 4.2.1.17). Catalysed by enoyl-CoA hydratase: Bcoa_2578.
(3) (S)-3-Hydroxyhexadecanoyl-CoA <=> 3-Oxopalmitoyl-CoA. (S)-3-Hydroxyhexadecanoyl-CoA + NAD+ <=> 3-Oxopalmitoyl-CoA + NADH + H+ (R04737, EC 1.1.1.35). Catalysed by 3-hydroxyacyl-CoA dehydrogenase: Bcoa_0582; 3-hydroxyacyl-CoA dehydrogenase: Bcoa_2268.
(4) 3-Oxopalmitoyl-CoA <=> Tetradecanoyl-CoA + Acetyl-CoA. Tetradecanoyl-CoA + Acetyl-CoA <=> CoA + 3-Oxopalmitoyl-CoA (R03991, EC 2.3.1.16). Catalysed by acetyl-CoA acyltransferase: Bcoa_2269, Bcoa_3100.
(5) Tetradecanoyl-CoA => trans-Tetradec-2-enoyl-CoA. Tetradecanoyl-CoA + FAD <=> trans-Tetradec-2-enoyl-CoA + FADH2 (R03990, EC 1.3.8.7). Catalysed by acyl-CoA dehydrogenase: Bcoa_1013.
(6) trans-Tetradec-2-enoyl-CoA <=> (S)-3-Hydroxytetradecanoyl-CoA. (S)-3-Hydroxytetradecanoyl-CoA <=> trans-Tetradec-2-enoyl-CoA + H2O (R04740, EC 4.2.1.17). Catalysed by enoyl-CoA hydratase: Bcoa_2578.
(7) (S)-3-Hydroxytetradecanoyl-CoA <=> 3-Oxotetradecanoyl-CoA. (S)-3-Hydroxytetradecanoyl-CoA + NAD+ <=> 3-Oxotetradecanoyl-CoA + NADH (R04739, EC 1.1.1.35). Catalysed by 3-hydroxyacyl-CoA dehydrogenase: Bcoa_0582; 3-hydroxyacyl-CoA dehydrogenase: Bcoa_2268.
(8) 3-Oxotetradecanoyl-CoA <=> Lauroyl-CoA + Acetyl-CoA. Lauroyl-CoA + Acetyl-CoA <=> CoA + 3-Oxotetradecanoyl-CoA (R03858, EC 2.3.1.16). Catalysed by acetyl-CoA acyltransferase: Bcoa_2269, Bcoa_3100.
(9) Lauroyl-CoA => 2-trans-Dodecenoyl-CoA. Lauroyl-CoA + FAD <=> 2-trans-Dodecenoyl-CoA + FADH2 (R03857, EC 1.3.8.7). Catalysed by acyl-CoA dehydrogenase: Bcoa_1013.
(10) 2-trans-Dodecenoyl-CoA <=> (S)-3-Hydroxydodecanoyl-CoA. (S)-3-Hydroxydodecanoyl-CoA <=> 2-trans-Dodecenoyl-CoA + H2O (R04170, EC 4.2.1.17). Catalysed by enoyl-CoA hydratase: Bcoa_2578.
(11) (S)-3-Hydroxydodecanoyl-CoA <=> 3-Oxododecanoyl-CoA. (S)-3-Hydroxydodecanoyl-CoA + NAD+ <=> 3-Oxododecanoyl-CoA + NADH + H+ (R04741, EC 1.1.1.35). Catalysed by 3-hydroxyacyl-CoA dehydrogenase: Bcoa_0582; 3-hydroxyacyl-CoA dehydrogenase: Bcoa_2268.
(12) 3-Oxododecanoyl-CoA <=> Decanoyl-CoA + Acetyl-CoA. Decanoyl-CoA + Acetyl-CoA <=> CoA + 3-Oxododecanoyl-CoA (R04742, EC 2.3.1.16). Catalysed by acetyl-CoA acyltransferase: Bcoa_2269, Bcoa_3100.
(13) Decanoyl-CoA => trans-Dec-2-enoyl-CoA. Decanoyl-CoA + FAD <=> trans-Dec-2-enoyl-CoA + FADH2 (R04754, EC 1.3.8.7). Catalysed by acyl-CoA dehydrogenase: Bcoa_1013.
(14) trans-Dec-2-enoyl-CoA <=> (S)-Hydroxydecanoyl-CoA. (S)-Hydroxydecanoyl-CoA <=> trans-Dec-2-enoyl-CoA + H2O (R04744, EC 4.2.1.17). Catalysed by enoyl-CoA hydratase: Bcoa_2578.
(15) (S)-Hydroxydecanoyl-CoA <=> 3-Oxodecanoyl-CoA. (S)-Hydroxydecanoyl-CoA + NAD+ <=> 3-Oxodecanoyl-CoA + NADH + H+ (R04743, EC 1.1.1.35). Catalysed by 3-hydroxyacyl-CoA dehydrogenase: Bcoa_0582; 3-hydroxyacyl-CoA dehydrogenase: Bcoa_2268.
(16) 3-Oxodecanoyl-CoA <=> Octanoyl-CoA + Acetyl-CoA. Octanoyl-CoA + Acetyl-CoA <=> CoA + 3-Oxodecanoyl-CoA (R03778, EC 2.3.1.16). Catalysed by acetyl-CoA acyltransferase: Bcoa_2269, Bcoa_3100.
(17) Octanoyl-CoA => trans-Oct-2-enoyl-CoA. Octanoyl-CoA + FAD <=> trans-Oct-2-enoyl-CoA + FADH2 (R03777, EC 1.3.8.7). Catalysed by acyl-CoA dehydrogenase: Bcoa_1013.
(18) trans-Oct-2-enoyl-CoA <=> (S)-3-Hydroxyoctanoyl-CoA. (S)-3-Hydroxyoctanoyl-CoA <=> trans-Oct-2-enoyl-CoA + H2O (R04746, EC 4.2.1.17). Catalysed by enoyl-CoA hydratase: Bcoa_2578.
(19) (S)-3-Hydroxyoctanoyl-CoA <=> 3-Oxooctanoyl-CoA. (S)-3-Hydroxyoctanoyl-CoA + NAD+ <=> 3-Oxooctanoyl-CoA + NADH + H+ (R04745, EC 1.1.1.35). Catalysed by 3-hydroxyacyl-CoA dehydrogenase: Bcoa_0582; 3-hydroxyacyl-CoA dehydrogenase: Bcoa_2268.
(20) 3-Oxooctanoyl-CoA <=> Hexanoyl-CoA + Acetyl-CoA. Hexanoyl-CoA + Acetyl-CoA <=> CoA + 3-Oxooctanoyl-CoA (R04747, EC 2.3.1.16). Catalysed by acetyl-CoA acyltransferase: Bcoa_2269, Bcoa_3100.
(21) Hexanoyl-CoA => trans-Hex-2-enoyl-CoA. Hexanoyl-CoA + FAD <=> trans-Hex-2-enoyl-CoA + FADH2 (R04751, EC 1.3.8.1, 1.3.8.7). Catalysed by butyryl-CoA dehydrogenase: Bcoa_1422; acyl-CoA dehydrogenase: Bcoa_1013.
(22) trans-Hex-2-enoyl-CoA <=> (S)-Hydroxyhexanoyl-CoA. Reaction R04749. No gene is listed for this step.
(23) (S)-Hydroxyhexanoyl-CoA <=> 3-Oxohexanoyl-CoA. (S)-Hydroxyhexanoyl-CoA + NAD+ <=> 3-Oxohexanoyl-CoA + NADH + H+ (R04748, EC 1.1.1.35). Catalysed by 3-hydroxyacyl-CoA dehydrogenase: Bcoa_0582; 3-hydroxyacyl-CoA dehydrogenase: Bcoa_2268.
(24) 3-Oxohexanoyl-CoA <=> Butanoyl-CoA + Acetyl-CoA. Acetyl-CoA + Butanoyl-CoA <=> CoA + 3-Oxohexanoyl-CoA (R01177, EC 2.3.1.16, 2.3.1.9). Catalysed by acetyl-CoA C-acetyltransferase: Bcoa_1059, Bcoa_1420; acetyl-CoA acyltransferase: Bcoa_2269, Bcoa_3100.
(25) Butanoyl-CoA <=> Crotonoyl-CoA. Butanoyl-CoA + FAD <=> FADH2 + Crotonoyl-CoA (R01175, EC 1.3.8.1, 1.3.8.7). Catalysed by butyryl-CoA dehydrogenase: Bcoa_1422; acyl-CoA dehydrogenase: Bcoa_1013.
(26) Crotonoyl-CoA <=> (S)-3-Hydroxybutanoyl-CoA. (S)-3-Hydroxybutanoyl-CoA <=> Crotonoyl-CoA + H2O (R03026, EC 4.2.1.17). Catalysed by enoyl-CoA hydratase: Bcoa_2578.
(27) (S)-3-Hydroxybutanoyl-CoA <=> Acetoacetyl-CoA. (S)-3-Hydroxybutanoyl-CoA + NAD+ <=> Acetoacetyl-CoA + NADH + H+ (R01975, EC 1.1.1.35). Catalysed by 3-hydroxyacyl-CoA dehydrogenase: Bcoa_0582; 3-hydroxyacyl-CoA dehydrogenase: Bcoa_2268.
(28) Acetoacetyl-CoA <=> Acetyl-CoA. 2 Acetyl-CoA <=> CoA + Acetoacetyl-CoA (R00238, EC 2.3.1.16, 2.3.1.9). Catalysed by acetyl-CoA C-acetyltransferase: Bcoa_1059, Bcoa_1420; acetyl-CoA acyltransferase: Bcoa_2269, Bcoa_3100.

Fatty acid biosynthesis, initiation (module M00082, complete in this genome):
(1) Acetyl-CoA => Malonyl-CoA. ATP + Acetyl-CoA + HCO3- <=> ADP + Orthophosphate + Malonyl-CoA (R00742, EC 6.4.1.2). Catalysed by acetyl-CoA carboxylase, biotin carboxylase subunit: Bcoa_1871, Bcoa_2855; acetyl-CoA carboxylase carboxyl transferase subunit alpha: Bcoa_2515; acetyl-CoA carboxylase carboxyl transferase subunit beta: Bcoa_2514; acetyl-CoA carboxylase biotin carboxyl carrier protein: Bcoa_1872, Bcoa_2854.
(2) Malonyl-CoA => Malonyl-[acyl-carrier protein]. Malonyl-CoA + Acyl-carrier protein <=> CoA + Malonyl-[acyl-carrier protein] (R01626, EC 2.3.1.39). Catalysed by [acyl-carrier-protein] S-malonyltransferase: Bcoa_0090.
(3) From the substrate of step 1: Acetyl-CoA => Acetyl-[acyl-carrier protein]. Reaction R01624. No gene is listed for this step.
(4) Acetyl-[acyl-carrier protein] + Malonyl-[acyl-carrier protein] => Acetoacetyl-[acp]. Reaction R04355 (Bcoa_0360, Bcoa_1747), as in step 1 of module M00083.
- Alternative to steps 3-4: Acetyl-CoA + Malonyl-[acyl-carrier protein] => Acetoacetyl-[acp]. Acetyl-CoA + Malonyl-[acyl-carrier protein] <=> Acetoacetyl-[acp] + CoA + CO2 (R10707, EC 2.3.1.180). Catalysed by 3-oxoacyl-[acyl-carrier-protein] synthase III: Bcoa_0361, Bcoa_2013.

Further reactions:
- Hexadecanoic acid => Palmitoyl-CoA. ATP + Hexadecanoic acid + CoA <=> AMP + Palmitoyl-CoA + Diphosphate (R01280, EC 6.2.1.3). Catalysed by long-chain-fatty-acid---CoA ligase: Bcoa_0389, Bcoa_0728, Bcoa_1011, Bcoa_2576, Bcoa_3099.
- Hexadecanoyl-[acp] => 3-Oxostearoyl-[acp]. Hexadecanoyl-[acp] + Malonyl-[acyl-carrier protein] <=> 3-Oxostearoyl-[acp] + Acyl-carrier protein + CO2 (R07762, EC 2.3.1.179). Catalysed by 3-oxoacyl-[acyl-carrier-protein] synthase II: Bcoa_0360, Bcoa_1747.
- 3-Oxostearoyl-[acp] => (3R)-3-Hydroxyoctadecanoyl-[acyl-carrier protein]. 3-Oxostearoyl-[acp] + NADPH + H+ <=> (3R)-3-Hydroxyoctadecanoyl-[acyl-carrier protein] + NADP+ (R07763, EC 1.1.1.100). Catalysed by 3-oxoacyl-[acyl-carrier protein] reductase: Bcoa_0089, Bcoa_0241, Bcoa_3064, Bcoa_3139, Bcoa_3332.
- (3R)-3-Hydroxyoctadecanoyl-[acyl-carrier protein] => (2E)-Octadecenoyl-[acp]. (3R)-3-Hydroxyoctadecanoyl-[acyl-carrier protein] <=> (2E)-Octadecenoyl-[acp] + H2O (R07764, EC 2.3.1.-, 4.2.1.-). Catalysed by 3-hydroxyacyl-[acyl-carrier-protein] dehydratase: Bcoa_1472.
- (2E)-Octadecenoyl-[acp] => Octadecanoyl-[acyl-carrier protein]. (2E)-Octadecenoyl-[acp] + NADH + H+ <=> Octadecanoyl-[acyl-carrier protein] + NAD+ (R07765, EC 1.3.1.9). Catalysed by enoyl-[acyl-carrier protein] reductase I: Bcoa_0328; enoyl-[acyl-carrier protein] reductase II: Bcoa_2838.

Modules complete in this genome:
- beta-Oxidation, acyl-CoA synthesis (M00086)
- Fatty acid biosynthesis, initiation (M00082)
- Fatty acid biosynthesis, elongation (M00083)
- beta-Oxidation (M00087)

Related pathways:
- Citrate cycle (TCA cycle)
